metacyc:L-lysine degradation II (L-pipecolate pathway) in Pseudomonas putida KT2440
Subsystem of Pseudomonas putida KT2440 (brsynth/rptools), a genome-scale metabolic model of Pseudomonas putida KT2440. It holds 3 reactions and 1 gene.

1. R47B7A297, EC 2.6.1.39
   2-oxoglutarate + L-2-aminoadipate <=> 2-oxoadipate + L-glutamate  (cytoplasm)

2. R686BCB95, EC 1.5.3.7
   O2 + L-pipecolate => H(+) + H2O2 + L-1-piperideine-6-carboxylate  (cytoplasm)
   Genes: Q88CC4_PSEPK

3. R99D6E588
   H2O + Delta(1)-piperideine-2-carboxylate <=> 6-amino-2-oxohexanoate  (cytoplasm)